EL (cumbof/muODE): methyl ketone biosynthesis (engineered)
Organism: an organism or community that the file does not name
13 reactions.

reaction | equation | compartment | EC | gene rule | PMID
3-Hydroxypropionyl-CoA hydro-lyase | 3-Hydroxypropanoyl-CoA <=> H2O + Acrylyl-CoA | cytosol | 4.2.1.116 | - | -
(S)-3-Hydroxydodecanoyl-CoA hydro-lyase | (S)-3-Hydroxydodecanoyl-CoA <=> H2O + (2E)-Dodecenoyl-CoA | cytosol | 4.2.1.74 | - | -
(2S,3S)-3-Hydroxy-2-methylbutanoyl-CoA hydro-liase | 2-methyl-3-hydroxy-butyryl-CoA <=> H2O + Tiglyl-CoA | cytosol | 4.2.1.150 | - | -
(S)-3-Hydroxyisobutyryl-CoA hydro-lyase | H2O + Methacrylyl-CoA <=> (S)-3-Hydroxyisobutyryl-CoA | cytosol | 4.2.1.150 | - | -
(S)-3-Hydroxyhexadecanoyl-CoA hydro-lyase | (S)-3-Hydroxyhexadecanoyl-CoA <=> H2O + (2E)-Hexadecenoyl-CoA | cytosol | 4.2.1.74 | - | -
(S)-3-Hydroxytetradecanoyl-CoA hydro-lyase | (S)-3-Hydroxytetradecanoyl-CoA <=> H2O + (2E)-Tetradecenoyl-CoA | cytosol | 4.2.1.74 | - | -
(S)-Hydroxydecanoyl-CoA hydro-lyase | (S)-Hydroxydecanoyl-CoA <=> H2O + (2E)-Decenoyl-CoA | cytosol | 4.2.1.74 | - | -
(S)-Hydroxyoctanoyl-CoA hydro-lyase | (S)-Hydroxyoctanoyl-CoA <=> H2O + (2E)-Octenoyl-CoA | cytosol | 4.2.1.74 | - | -
(S)-Hydroxyhexanoyl-CoA hydro-lyase | (S)-Hydroxyhexanoyl-CoA <=> H2O + (2E)-Hexenoyl-CoA | cytosol | 4.2.1.74 | - | -
(3S)-3-Hydroxyacyl-CoA hydro-lyase | (S)-3-Hydroxyacyl-CoA <=> H2O + trans-2-Enoyl-CoA | cytosol | 4.2.1.74 | - | -
rxn07679 | 3-Hydroxy-OPC8-CoA <=> H2O + trans-2-Enoyl-OPC8-CoA | cytosol | 4.2.1.74 | - | -
rxn07683 | 3-Hydroxy-OPC6-CoA <=> H2O + trans-2-Enoyl-OPC6-CoA | cytosol | 4.2.1.74 | - | -
rxn07687 | 3-Hydroxy-OPC4-CoA <=> H2O + trans-2-Enoyl-OPC4-CoA | cytosol | 4.2.1.74 | - | -